One subsystem of AGORA2 Helicobacter pylori ELS37, a genome-scale metabolic model of Helicobacter pylori ELS37, version 2.01: 21 reactions and 21 genes.
Reactions are grouped by the subsystem they have in other AGORA2 strains.

1. Acetyl Coenzyme A Synthetase, EC 6.2.1.1
   Acetate + ATP + CoA -> Acetyl-CoA + AMP + Diphosphate  (cytoplasm)
   Genes: WP_001175479.1 or HPELS_RS04590

2. pyruvate dehydrogenase (dihydrolipoamide) reversible, EC 2.3.1.12
   S-Acetyldihydrolipoamide + CoA <-> Acetyl-CoA + dihydrolipoamide  (cytoplasm)

3. pyruvate dehydrogenase (dihydrolipoamide dehydrogenase), EC 1.8.1.4
   dihydrolipoamide + NAD+ -> H+ + lipoamide + NADH  (cytoplasm)

4. pyruvate dehydrogenase (lipoamide), EC 1.2.4.1
   H+ + lipoamide + Pyruvate -> S-Acetyldihydrolipoamide + CO2  (cytoplasm)

5. alcohol dehydrogenase (ethanol), EC 1.1.1.1, 1.1.1.71
   Ethanol + NAD+ <-> Acetaldehyde + H+ + NADH  (cytoplasm)
   Genes: HPELS_RS01155 or HPELS_RS07660 or HPELS_RS01155 or HPELS_RS07660

6. Enolase, EC 4.2.1.11
   D-Glycerate 2-phosphate <-> H2O + Phosphoenolpyruvate  (cytoplasm)
   Genes: 1055527.3.153_3.peg

7. Fructose-Bisphosphate Aldolase, EC 4.1.2.13
   D-Fructose 1,6-bisphosphate <-> Dihydroxyacetone phosphate + Glyceraldehyde 3-phosphate  (cytoplasm)
   Genes: 1055527.3.173_5.peg

8. Triose-Phosphate Isomerase, EC 5.3.1.1
   Dihydroxyacetone phosphate <-> Glyceraldehyde 3-phosphate  (cytoplasm)
   Genes: 1055527.3.1166_45.peg

9. Glyceraldehyde-3-Phosphate Dehydrogenase, EC 1.2.1.12, 1.2.1.59
   Glyceraldehyde 3-phosphate + NAD+ + phosphate <-> 3-Phospho-D-glyceroyl phosphate + H+ + NADH  (cytoplasm)
   Genes: 1055527.3.1398_11.peg or 1055527.3.378_11.peg

10. Diphosphoglyceromutase, EC 5.4.2.4
   3-Phospho-D-glyceroyl phosphate <-> 2,3-bisphosphonato-D-glycerate(5-) + H+  (cytoplasm)
   Genes: HPELS_RS06410

11. Phosphoglycerate Kinase, EC 2.7.2.3
   3-Phospho-D-glycerate + ATP <-> 3-Phospho-D-glyceroyl phosphate + ADP  (cytoplasm)
   Genes: 1055527.3.1397_30.peg

12. Fructose-Bisphosphatase, EC 3.1.3.11
   D-Fructose 1,6-bisphosphate + H2O -> D-Fructose 6-phosphate + phosphate  (cytoplasm)
   Genes: 1055527.3.1600_8.peg

13. beta-D-Glucose 6-phosphate ketol-isomerase, EC 5.3.1.9
   beta-D-glucose 6-phosphate <-> D-Fructose 6-phosphate  (cytoplasm)
   Genes: WP_000957566.1 or HPELS_RS05835

14. Glucose-6-Phosphate Isomerase, EC 5.3.1.9
   D-Glucose 6-phosphate <-> D-Fructose 6-phosphate  (cytoplasm)
   Genes: 1055527.3.1211_27.peg

15. Hexokinase (D-Glucose:ATP), EC 2.7.1.1, 2.7.1.2
   ATP + D-glucose -> ADP + D-Glucose 6-phosphate + H+  (cytoplasm)
   Genes: WP_001126888.1 or HPELS_RS01160

16. alpha-D-Glucose 6-phosphate ketol-isomerase, EC 5.3.1.9
   D-Glucose 6-phosphate <-> beta-D-glucose 6-phosphate  (cytoplasm)
   Genes: HPELS_RS05835 or WP_000957566.1

17. Phosphoglucomutase, EC 5.4.2.2, 5.4.2.5, 5.4.2.8
   D-Glucose 1-phosphate <-> D-Glucose 6-phosphate  (cytoplasm)
   Genes: HPELS_RS06410

18. ATPD-glucose 6-phosphotransferase, EC 2.7.1.1
   ATP + beta D-glucose -> ADP + beta-D-glucose 6-phosphate + H+  (cytoplasm)
   Genes: WP_001126888.1 or HPELS_RS01160

19. Phosphofructokinase, EC 2.7.1.11
   ATP + D-Tagatose 6-phosphate -> ADP + H+ + D-Tagatose 1,6-biphosphate  (cytoplasm)
   Genes: WP_000542956.1

20. Phosphoglycerate Mutase, EC 5.4.2.1, 5.4.2.11, 5.4.2.12
   D-Glycerate 2-phosphate <-> 3-Phospho-D-glycerate  (cytoplasm)
   Genes: 1055527.3.322_34.peg

21. phosphoenolpyruvate synthase, EC 2.7.9.2
   ATP + H2O + Pyruvate -> AMP + 2 H+ + Phosphoenolpyruvate + phosphate  (cytoplasm)
   Genes: HPELS_RS00630 or WP_001269138.1

Subsystem: Glycolysis/gluconeogenesis